AGORA2 Streptococcus pneumoniae GA47033: Terpenoid backbone biosynthesis
Organism: Streptococcus pneumoniae GA47033
9 reactions and 1 gene.

- Glyceraldehyde 3-phosphate + H+ + Pyruvate => CO2 + 1-deoxy-D-xylulose 5-phosphate in the cytosol. 1-deoxy-D-xylulose 5-phosphate synthase (EC 4.1.3.37), no gene assigned.
- 1-deoxy-D-xylulose 5-phosphate + H+ + NADPH => 2-C-methyl-D-erythritol 4-phosphate + NADP+ in the cytosol. 1-deoxy-D-xylulose reductoisomerase (EC 1.1.1.267), no gene assigned.
- 2-C-methyl-D-erythritol 4-phosphate + CTP + H+ => 4-(cytidine 5-diphospho)-2-C-methyl-D-erythritol + Diphosphate in the cytosol. 2-C-methyl-D-erythritol 4-phosphate cytidylyltransferase (EC 2.7.7.60), encoded by SPAR87_RS06920.
- 4-(cytidine 5-diphospho)-2-C-methyl-D-erythritol + ATP => 2-phospho-4-(cytidine 5-diphospho)-2-C-methyl-D-erythritol + ADP + H+ in the cytosol. 4-(cytidine 5-diphospho)-2-C-methyl-D-erythritol kinase (EC 2.7.1.148), no gene assigned.
- 2-phospho-4-(cytidine 5-diphospho)-2-C-methyl-D-erythritol => 2-C-methyl-D-erythritol 2,4-cyclodiphosphate + CMP in the cytosol. 2-C-methyl-D-erythritol 2,4-cyclodiphosphate synthase (EC 4.6.1.12), no gene assigned.
- 2-C-methyl-D-erythritol 2,4-cyclodiphosphate + NADH => 1-hydroxy-2-methyl-2-(E)-butenyl 4-diphosphate + H2O + NAD+ in the cytosol. 2C-methyl-D-erythritol 2,4 cyclodiphosphate dehydratase (EC 1.17.7.1), no gene assigned.
- 1-hydroxy-2-methyl-2-(E)-butenyl 4-diphosphate + H+ + NADH => Dimethylallyl diphosphate + H2O + NAD+ in the cytosol. 1-hydroxy-2-methyl-2-(E)-butenyl 4-diphosphate reductase (dmpp) (EC 1.17.1.2), no gene assigned.
- Farnesyl diphosphate + 4 Isopentenyl diphosphate => all-trans-Heptaprenyl diphosphate + 4 Diphosphate in the cytosol. prenyl transferase (EC 2.5.1.30), no gene assigned.
- all-trans-Heptaprenyl diphosphate + Isopentenyl diphosphate => all-trans-Octaprenyl diphosphate + Diphosphate in the cytosol. all-trans-Heptaprenyltransferase (EC 2.5.1.90), no gene assigned.